One subsystem of bin5.fa_assembly.RAST.mdl (vicru93/Community-scale-metabolic-modelling-in-AD), a genome-scale metabolic model of an organism or community that the file does not name: 13 reactions and 17 genes.
The model file names no subsystems; reactions are grouped by the subsystem or pathway that their identifiers have in BiGG, VMH, KEGG or MetaCyc, so a group may be only a fragment of its pathway.

1. Nicotinamide ribonucleotide phosphohydrolase, EC 3.1.3.5
   H2O + Nicotinamide ribonucleotide => Phosphate + N-Ribosylnicotinamide  (cytosol)
   Genes: (bin5.fa_assembly.RAST.CDS.290_mRNA and bin5.fa_assembly.RAST.CDS.290) or (bin5.fa_assembly.RAST.CDS.1211_mRNA and bin5.fa_assembly.RAST.CDS.1211)

2. N-Ribosylnicotinamide:orthophosphate ribosyltransferase, EC 2.4.2.1
   Phosphate + N-Ribosylnicotinamide <=> H+ + Nicotinamide + Ribose 1-phosphate  (cytosol)
   Genes: bin5.fa_assembly.RAST.CDS.2724 or bin5.fa_assembly.RAST.CDS.2724

3. Nicotinate D-ribonucleoside:orthophosphate ribosyltransferase, EC 2.4.2.1
   Phosphate + Nicotinate D-ribonucleoside <=> H+ + Niacin + Ribose 1-phosphate  (cytosol)
   Genes: bin5.fa_assembly.RAST.CDS.2724

4. nicotinic acid mononucleotide pyrophosphorylase, EC 6.3.4.21, 2.4.2.11
   H2O + ATP + PRPP + Niacin => ADP + Phosphate + PPi + H+ + Nicotinate ribonucleotide  (cytosol)
   Genes: bin5.fa_assembly.RAST.CDS.111 and bin5.fa_assembly.RAST.CDS.111_mRNA

5. Nicotinate D-ribonucleotide phosphohydrolase, EC 3.1.3.5
   H2O + Nicotinate ribonucleotide => Phosphate + Nicotinate D-ribonucleoside  (cytosol)
   Genes: (bin5.fa_assembly.RAST.CDS.290_mRNA and bin5.fa_assembly.RAST.CDS.290) or (bin5.fa_assembly.RAST.CDS.1211_mRNA and bin5.fa_assembly.RAST.CDS.1211) or (bin5.fa_assembly.RAST.CDS.2787 and bin5.fa_assembly.RAST.CDS.2787_mRNA)

6. Nicotinamide-D-ribonucleotide amidohydrolase, EC 3.5.1.42
   H2O + Nicotinamide ribonucleotide <=> NH3 + Nicotinate ribonucleotide  (cytosol)
   Genes: bin5.fa_assembly.RAST.CDS.2435

7. ATP:nicotinamide-nucleotide adenylyltransferase, EC 2.7.7.18, 2.7.7.1
   ATP + Nicotinate ribonucleotide <=> PPi + Deamido-NAD  (cytosol)
   Genes: bin5.fa_assembly.RAST.CDS.686_mRNA and bin5.fa_assembly.RAST.CDS.686

8. Deamido-NAD+:L-glutamine amido-ligase (AMP-forming), EC 6.3.5.1
   H2O + ATP + L-Glutamine + Deamido-NAD => NAD + PPi + AMP + L-Glutamate + 2 H+  (cytosol)
   Genes: bin5.fa_assembly.RAST.CDS.1222

9. deamido-NAD+:ammonia ligase (AMP-forming), EC 6.3.5.1, 6.3.1.5
   ATP + NH3 + Deamido-NAD => NAD + PPi + AMP + 2 H+  (cytosol)
   Genes: bin5.fa_assembly.RAST.CDS.1222

10. Nicotinate D-ribonucleotide:diphosphate phosphoribosyltransferase, EC 2.4.2.11
   PPi + Nicotinate ribonucleotide <=> PRPP + Niacin  (cytosol)
   Genes: bin5.fa_assembly.RAST.CDS.111 and bin5.fa_assembly.RAST.CDS.111_mRNA

11. ATP:nicotinamide-nucleotide adenylyltransferase, EC 2.7.7.18, 2.7.7.1
   ATP + Nicotinamide ribonucleotide => NAD + PPi  (cytosol)
   Genes: bin5.fa_assembly.RAST.CDS.686_mRNA and bin5.fa_assembly.RAST.CDS.686

12. NADPH:NAD+ oxidoreductase (B-specific), EC 1.6.1.3, 1.6.1.1, 1.6.1.2
   NAD + NADPH => NADH + NADP  (cytosol)
   Genes: bin5.fa_assembly.RAST.CDS.2210_mRNA and bin5.fa_assembly.RAST.CDS.2210

13. ATP:NAD+ 2'-phosphotransferase, EC 2.7.1.23
   ATP + NAD <=> NADP + ADP + H+  (cytosol)
   Genes: bin5.fa_assembly.RAST.CDS.2362 and bin5.fa_assembly.RAST.CDS.2362_mRNA

Subsystem: Nicotinate and nicotinamide metabolism